One subsystem of AOryzifermentans (Anna-cell/mimeco), a genome-scale metabolic model of an organism or community that the file does not name: 12 reactions and 6 genes.

- Phosphate + Acetyl-CoA <=> CoA + Acetylphosphate in the cytosol. acetyl-CoA:phosphate acetyltransferase (EC 2.3.1.8), encoded by WP_089179117.1.
- ATP + Acetate <=> ADP + Acetylphosphate in the cytosol. ATP:acetate phosphotransferase (EC 2.7.2.15, 2.7.2.1), encoded by WP_089179116.1.
- NAD + L-Malate <=> H+ + NADH + Oxaloacetate in the cytosol. (S)-malate:NAD+ oxidoreductase (EC 1.1.1.37), no gene assigned.
- NAD + L-Lactate <=> H+ + Pyruvate + NADH in the cytosol. (S)-Lactate:NAD+ oxidoreductase (EC 1.1.1.27), encoded by WP_063353527.1.
- L-Malate <=> H2O + Fumarate in the cytosol. (S)-malate hydro-lyase (fumarate-forming) (EC 4.2.1.2), encoded by WP_035350750.1.
- Fumarate + Menaquinol 8 => Succinate + Menaquinone 8 in the cytosol. fumarate reductase (EC 1.3.5.1), encoded by WP_063353254.1.
- Succinate + Ubiquinone-8 => Fumarate + Ubiquinol-8 in the cytosol. fumarate reductase complex (i.e. FRD, involved in anaerobic respiration, repressed in aerobic respiration) (EC 1.3.5.1), encoded by WP_006116624.1 or WP_063353254.1.
- Fumarate + 2-Demethylmenaquinol 8 => Succinate + 2-Demethylmenaquinone 8 in the cytosol. fumarate reductase (EC 1.3.5.1), encoded by WP_063353254.1.
- Succinate + Ubiquinone-6 => Fumarate + Ubiquinol-6 in the cytosol. Succinic dehydrogenase (EC 1.3.5.1), encoded by WP_006116624.1 or WP_063353254.1.
- Fumarate [cytosol] + mql7 [extracellular space] <=> Succinate [cytosol] + Menaquinone 7 [extracellular space]. succinate dehydrogenase (menaquinol 7:0 proton) (EC 1.3.5.1), encoded by WP_063353254.1.
- Fumarate [cytosol] + methymenaquinol 7 [extracellular space] => Succinate [cytosol] + methylmenaquinone 7 [extracellular space]. succinate dehydrogenase (methylmenaquinol 7: 0proton) (EC 1.3.5.1), encoded by WP_063353254.1.
- NAD + 3-Mercaptolactate <=> H+ + NADH + Mercaptopyruvate in the cytosol. 3-Mercaptolactate:NAD+ oxidoreductase (EC 1.1.1.27), encoded by WP_063353527.1.

Subsystem: (S)-lactate fermentation to propanoate, acetate and hydrogen